KBase model GCF_001042635.1: Amino sugar and nucleotide sugar metabolism
Organism: Bifidobacterium scardovii JCM 12489 = DSM 13734
12 reactions and 13 genes.
The model file names no subsystems; reactions are grouped by the subsystem or pathway that their identifiers have in BiGG, VMH, KEGG or MetaCyc, so a group may be only a fragment of its pathway.

- H2O + N-Acetyl-D-glucosamine 6-phosphate <=> Acetate + D-Glucosamine phosphate in the cytosol. N-Acetyl-D-glucosamine-6-phosphate amidohydrolase (EC 3.5.1.25), encoded by BBSC_RS08790.
- H2O + D-Glucosamine phosphate => NH3 + D-fructose-6-phosphate in the cytosol. D-glucosamine-6-phosphate aminohydrolase (ketol isomerizing) (EC 3.5.99.6), encoded by nagB.
- D-Glucosamine1-phosphate <=> D-Glucosamine phosphate in the cytosol. D-Glucosamine 1-phosphate 1,6-phosphomutase (EC 5.4.2.10), encoded by glmM.
- N-Acetyl-D-glucosamine 6-phosphate <=> N-Acetylmannosamine 6-phosphate in the cytosol. N-Acetyl-D-glucosamine 6-phosphate 2-epimerase (EC 5.1.3.9), encoded by BBSC_RS11415.
- ATP + N-Acetyl-D-mannosamine <=> ADP + H+ + N-Acetylmannosamine 6-phosphate in the cytosol. ATP:N-acyl-D-mannosamine 6-phosphotransferase (EC 2.7.1.60), encoded by BBSC_RS11420.
- NADP + UDP-MurNAc <=> NADPH + H+ + UDP-N-acetylglucosamine enolpyruvate in the cytosol. UDP-N-acetylmuramate:NADP+ oxidoreductase (EC 1.1.1.158, 1.3.1.98), encoded by BBSC_RS02345.
- UDP-N-acetylglucosamine + Phosphoenolpyruvate <=> Phosphate + UDP-N-acetylglucosamine enolpyruvate in the cytosol. Phosphoenolpyruvate:UDP-N-acetyl-D-glucosamine 1-carboxyvinyl-transferase (EC 2.5.1.7), encoded by murA.
- H2O + Chitobiose => 2 N-Acetyl-D-glucosamine in the cytosol. chitobiose N-acetylglucosaminohydrolase (EC 3.2.1.52), encoded by BBSC_RS08890 and BBSC_RS07780.
- N-Acetyl-D-glucosamine <=> N-Acetyl-D-mannosamine in the cytosol. N-acetyl-D-glucosamine 2-epimerase (EC 2.7.1.59, 5.1.3.8), encoded by BBSC_RS08885.
- Acetyl-CoA + D-Glucosamine1-phosphate => CoA + H+ + N-Acetyl-D-glucosamine1-phosphate in the cytosol. Acetyl-CoA:D-glucosamine-1-phosphate N-acetyltransferase (EC 2.3.1.157), encoded by glmU.
- UTP + N-Acetyl-D-glucosamine1-phosphate <=> PPi + UDP-N-acetylglucosamine in the cytosol. UTP:N-acetyl-alpha-D-glucosamine-1-phosphate uridylyltransferase (EC 2.7.7.23), encoded by glmU.
- UDP-N-acetylglucosamine <=> UDP-N-acetyl-D-galactosamine in the cytosol. UDP-N-acetyl-D-glucosamine 4-epimerase (EC 5.1.3.2, 5.1.3.7), encoded by galE and galE and BBSC_RS11725.

Genes: galE, BBSC_RS11725, BBSC_RS08790, BBSC_RS11420, nagB, BBSC_RS11415, BBSC_RS02345, murA, BBSC_RS08890, BBSC_RS07780, glmU, BBSC_RS08885, glmM